Cardiolipin Biosynthesis CL(i-13:0/a-21:0/i-19:0/a-17:0) (SMP0056471, PW057389)

Organism: Homo sapiens
Category: Disease

Description
Cardiolipin (CL) is an important component of the inner mitochondrial membrane where it constitutes about 20% of the total lipid composition. It is essential for the optimal function of numerous enzymes that are involved in mitochondrial energy metabolism. (Wikipedia) Cardiolipin biosynthesis occurs mainly in the mitochondria, but there also exists an alternative synthesis route for CDP-diacylglycerol that takes place in the endoplasmic reticulum. This second route may supplement this pathway. All membrane-localized enzymes are coloured dark green in the image. First, dihydroxyacetone phosphate (or glycerone phosphate) from glycolysis is used by the cytosolic enzyme glycerol-3-phosphate dehydrogenase [NAD(+)] to synthesize sn-glycerol 3-phosphate. Second, the mitochondrial outer membrane enzyme glycerol-3-phosphate acyltransferase esterifies an acyl-group to the sn-1 position of sn-glycerol 3-phosphate to form 1-acyl-sn-glycerol 3-phosphate (lysophosphatidic acid or LPA). Third, the enzyme 1-acyl-sn-glycerol-3-phosphate acyltransferase converts LPA into phosphatidic acid (PA or 1,2-diacyl-sn-glycerol 3-phosphate) by esterifying an acyl-group to the sn-2 position of the glycerol backbone. PA is then transferred to the inner mitochondrial membrane to continue cardiolipin synthesis. Fourth, magnesium-dependent phosphatidate cytidylyltransferase catalyzes the conversion of PA into CDP-diacylglycerol. Fifth, CDP-diacylglycerol--glycerol-3-phosphate 3-phosphatidyltransferase synthesizes phosphatidylglycerophosphate (PGP). Sixth, phosphatidylglycerophosphatase and protein-tyrosine phosphatase dephosphorylates PGP to form phosphatidylglycerol (PG). Last, cardiolipin synthase catalyzes the synthesis of cardiolipin by transferring a phosphatidyl group from a second CDP-diacylglycerol to PG. It requires a divalent metal cation cofactor. Newly synthesized cardiolipins undergo remodeling, a process carried out by the enzyme tafazzin. A mutated tafazzin gene disrupts this post-synthetic remodeling and causes Barth syndrome (BTHS), an X-linked human disease (PMID: 16973164). BTHS patients seem to lack acyl specificity and consequently, many potential cardiolipin species can exist (PMID: 16226238).

Proteins
Phosphatidate cytidylyltransferase 2 (CDS2, O95674); Cardiolipin synthase (CRLS1, Q9UJA2); CDP-diacylglycerol--glycerol-3-phosphate 3-phosphatidyltransferase, mitochondrial (PGS1, Q32NB8); Glycerol-3-phosphate acyltransferase 1, mitochondrial (GPAM, Q9HCL2); Glycerol-3-phosphate dehydrogenase [NAD(+)], cytoplasmic (GPD1, P21695); Phosphatidylglycerophosphatase and protein-tyrosine phosphatase 1 (PTPMT1, Q8WUK0); 1-acyl-sn-glycerol-3-phosphate acyltransferase epsilon (AGPAT5, Q9NUQ2)

Metabolites
Anteisoheneicosanoyl-CoA; CDP-DG(i-13:0/a-21:0); CDP-DG(i-19:0/a-17:0); CL(i-13:0/a-21:0/i-19:0/a-17:0); Coenzyme A; Cytidine monophosphate; Cytidine triphosphate; Dihydroxyacetone phosphate; Glycerol 3-phosphate; Hydrogen Ion; Isotridecanoyl-CoA; LPA(i-13:0/0:0); NAD; NADH; PA(i-13:0/a-21:0); PG(i-13:0/a-21:0); PGP(i-13:0/a-21:0); Phosphate; Pyrophosphate; Water

Reactions
1. NADH + Dihydroxyacetone phosphate + Hydrogen Ion => NAD + Glycerol 3-phosphate; enzyme: Glycerol-3-phosphate dehydrogenase [NAD(+)], cytoplasmic (GPD1)
2. Isotridecanoyl-CoA + Glycerol 3-phosphate => Coenzyme A + LPA(i-13:0/0:0); enzyme: Glycerol-3-phosphate acyltransferase 1, mitochondrial (GPAM)
3. LPA(i-13:0/0:0) + Anteisoheneicosanoyl-CoA => Coenzyme A + PA(i-13:0/a-21:0); enzyme: 1-acyl-sn-glycerol-3-phosphate acyltransferase epsilon (AGPAT5)
4. Cytidine triphosphate + PA(i-13:0/a-21:0) => Pyrophosphate + CDP-DG(i-13:0/a-21:0); enzyme: Phosphatidate cytidylyltransferase 2 (CDS2); EC 2.7.7.41
5. CDP-DG(i-13:0/a-21:0) + Glycerol 3-phosphate => Cytidine monophosphate + PGP(i-13:0/a-21:0); enzyme: CDP-diacylglycerol--glycerol-3-phosphate 3-phosphatidyltransferase, mitochondrial (PGS1); EC 2.7.8.5
6. PGP(i-13:0/a-21:0) + Water => PG(i-13:0/a-21:0) + Phosphate; enzyme: Phosphatidylglycerophosphatase and protein-tyrosine phosphatase 1 (PTPMT1)
7. CDP-DG(i-19:0/a-17:0) + PG(i-13:0/a-21:0) => Cytidine monophosphate + CL(i-13:0/a-21:0/i-19:0/a-17:0); enzyme: Cardiolipin synthase (CRLS1)

Linked pathways
Glycolysis via Dihydroxyacetone phosphate

References
PMID 16678169, PMID 21173190, PMID 22409430, PMID 18238778, PMID 16460752, PMID 24549054, PMID 7772607, PMID 14702039, PMID 17974005